Aminoacyl-tRNA biosynthesis - Streptococcus agalactiae 09mas018883
KEGG pathway sagm00970
Organism: Streptococcus agalactiae 09mas018883 (Prokaryotes > Bacteria > Bacilli > Streptococcus)
Projected from a reference pathway through KEGG orthologs, so not all of it need apply to this organism.
Class: Genetic Information Processing > Translation

Reactions:
  L-Tyrosine => L-Tyrosyl-tRNA(Tyr). ATP + L-Tyrosine + tRNA(Tyr) <=> AMP + Diphosphate + L-Tyrosyl-tRNA(Tyr) (R02918, EC 6.1.1.1). Catalysed by tyrosyl-tRNA synthetase: BSA_2150.
  L-Alanine => L-Alanyl-tRNA. ATP + L-Alanine + tRNA(Ala) <=> AMP + Diphosphate + L-Alanyl-tRNA (R03038, EC 6.1.1.7). Catalysed by alanyl-tRNA synthetase: BSA_8980.
  L-Arginine => L-Arginyl-tRNA(Arg). ATP + L-Arginine + tRNA(Arg) <=> AMP + Diphosphate + L-Arginyl-tRNA(Arg) (R03646, EC 6.1.1.19). Catalysed by arginyl-tRNA synthetase: BSA_20900.
  L-Asparagine => L-Asparaginyl-tRNA(Asn). ATP + L-Asparagine + tRNA(Asn) <=> AMP + Diphosphate + L-Asparaginyl-tRNA(Asn) (R03648, EC 6.1.1.22). Catalysed by asparaginyl-tRNA synthetase: BSA_6140.
  L-Asparaginyl-tRNA(Asn) => L-Aspartyl-tRNA(Asn). L-Asparaginyl-tRNA(Asn) + L-Glutamate + Orthophosphate + ADP <=> L-Aspartyl-tRNA(Asn) + L-Glutamine + ATP + H2O (R04212, EC 6.3.5.6). Catalysed by aspartyl-tRNA(Asn)/glutamyl-tRNA(Gln) amidotransferase subunit A: BSA_17260; aspartyl-tRNA(Asn)/glutamyl-tRNA(Gln) amidotransferase subunit B: BSA_17250; aspartyl-tRNA(Asn)/glutamyl-tRNA(Gln) amidotransferase subunit C: BSA_17270.
  L-Cysteine => L-Cysteinyl-tRNA(Cys). ATP + L-Cysteine + tRNA(Cys) <=> AMP + Diphosphate + L-Cysteinyl-tRNA(Cys) (R03650, EC 6.1.1.16). Catalysed by cysteinyl-tRNA synthetase: BSA_2650.
  L-Glutamate => L-Glutamyl-tRNA(Gln). ATP + L-Glutamate + tRNA(Gln) <=> AMP + Diphosphate + L-Glutamyl-tRNA(Gln) (R03651, EC 6.1.1.24). Catalysed by nondiscriminating glutamyl-tRNA synthetase: BSA_1660.
  Glutaminyl-tRNA => L-Glutamyl-tRNA(Gln). Glutaminyl-tRNA + L-Glutamate + Orthophosphate + ADP <=> L-Glutamyl-tRNA(Gln) + L-Glutamine + ATP + H2O (R03905, EC 6.3.5.7). Catalysed by aspartyl-tRNA(Asn)/glutamyl-tRNA(Gln) amidotransferase subunit A: BSA_17260; aspartyl-tRNA(Asn)/glutamyl-tRNA(Gln) amidotransferase subunit B: BSA_17250; aspartyl-tRNA(Asn)/glutamyl-tRNA(Gln) amidotransferase subunit C: BSA_17270.
  Glycine => Glycyl-tRNA(Gly). ATP + Glycine + tRNA(Gly) <=> AMP + Diphosphate + Glycyl-tRNA(Gly) (R03654, EC 6.1.1.14). Catalysed by glycyl-tRNA synthetase alpha chain: BSA_3440; glycyl-tRNA synthetase beta chain: BSA_3460.
  L-Histidine => L-Histidyl-tRNA(His). ATP + L-Histidine + tRNA(His) <=> AMP + Diphosphate + L-Histidyl-tRNA(His) (R03655, EC 6.1.1.21). Catalysed by histidyl-tRNA synthetase: BSA_20950.
  L-Isoleucine => L-Isoleucyl-tRNA(Ile). ATP + L-Isoleucine + tRNA(Ile) <=> AMP + Diphosphate + L-Isoleucyl-tRNA(Ile) (R03656, EC 6.1.1.5). Catalysed by isoleucyl-tRNA synthetase: BSA_5740.
  L-Leucine => L-Leucyl-tRNA. ATP + L-Leucine + tRNA(Leu) <=> AMP + Diphosphate + L-Leucyl-tRNA (R03657, EC 6.1.1.4). Catalysed by leucyl-tRNA synthetase: BSA_20450.
  L-Lysine => L-Lysyl-tRNA. ATP + L-Lysine + tRNA(Lys) <=> AMP + Diphosphate + L-Lysyl-tRNA (R03658, EC 6.1.1.6). Catalysed by lysyl-tRNA synthetase, class II: BSA_8400.
  L-Methionine => L-Methionyl-tRNA. ATP + L-Methionine + tRNA(Met) <=> AMP + Diphosphate + L-Methionyl-tRNA (R03659, EC 6.1.1.10). Catalysed by methionyl-tRNA synthetase: BSA_16240.
  L-Methionyl-tRNA + 10-Formyltetrahydrofolate <=> Tetrahydrofolate + N-Formylmethionyl-tRNA (R03940, EC 2.1.2.9). Catalysed by methionyl-tRNA formyltransferase: BSA_3910.
  L-Phenylalanine => L-Phenylalanyl-tRNA(Phe). ATP + L-Phenylalanine + tRNA(Phe) <=> AMP + Diphosphate + L-Phenylalanyl-tRNA(Phe) (R03660, EC 6.1.1.20). Catalysed by phenylalanyl-tRNA synthetase alpha chain: BSA_9570; phenylalanyl-tRNA synthetase beta chain: BSA_9590.
  L-Proline => L-Prolyl-tRNA(Pro). ATP + L-Proline + tRNA(Pro) <=> AMP + Diphosphate + L-Prolyl-tRNA(Pro) (R03661, EC 6.1.1.15). Catalysed by prolyl-tRNA synthetase: BSA_19300.
  L-Serine => L-Seryl-tRNA(Ser). ATP + L-Serine + tRNA(Ser) <=> AMP + Diphosphate + L-Seryl-tRNA(Ser) (R03662, EC 6.1.1.11). Catalysed by seryl-tRNA synthetase: BSA_4350.
  L-Threonine => L-Threonyl-tRNA(Thr). ATP + L-Threonine + tRNA(Thr) <=> AMP + Diphosphate + L-Threonyl-tRNA(Thr) (R03663, EC 6.1.1.3). Catalysed by threonyl-tRNA synthetase: BSA_8010.
  L-Tryptophan => L-Tryptophanyl-tRNA(Trp). ATP + L-Tryptophan + tRNA(Trp) <=> AMP + Diphosphate + L-Tryptophanyl-tRNA(Trp) (R03664, EC 6.1.1.2). Catalysed by tryptophanyl-tRNA synthetase: BSA_21800.
  L-Valine => L-Valyl-tRNA(Val). ATP + L-Valine + tRNA(Val) <=> AMP + Diphosphate + L-Valyl-tRNA(Val) (R03665, EC 6.1.1.9). Catalysed by valyl-tRNA synthetase: BSA_5350.
  L-Aspartate => L-Aspartyl-tRNA(Asp). tRNA(Asp) + L-Aspartate + ATP <=> L-Aspartyl-tRNA(Asp) + Diphosphate + AMP (R05577, EC 6.1.1.12). Catalysed by aspartyl-tRNA synthetase: BSA_20940.
  L-Glutamate => L-Glutamyl-tRNA(Glu). tRNA(Glu) + L-Glutamate + ATP <=> L-Glutamyl-tRNA(Glu) + Diphosphate + AMP (R05578, EC 6.1.1.24). Catalysed by nondiscriminating glutamyl-tRNA synthetase: BSA_1660.
  L-Serine => L-Seryl-tRNA(Sec). ATP + L-Serine + tRNA(Sec) <=> AMP + Diphosphate + L-Seryl-tRNA(Sec) (R08218, EC 6.1.1.11). Catalysed by seryl-tRNA synthetase: BSA_4350.

Other genes on the map:
  BSA_t1200: tRNA-Ala [K14218]
  BSA_t2060: tRNA-Ala [K14218]
  BSA_t4150: tRNA-Ala [K14218]
  BSA_t300: tRNA-Ala [K14218]
  BSA_t4920: tRNA-Ala [K14218]
  BSA_t170: tRNA-Ala [K14218]
  BSA_t3090: tRNA-Ala [K14218]
  BSA_t270: tRNA-Arg [K14219]
  BSA_t400: tRNA-Arg [K14219]
  BSA_t6300: tRNA-Arg [K14219]
  BSA_t12250: tRNA-Arg [K14219]
  BSA_t21870: tRNA-Arg [K14219]
  BSA_t2090: tRNA-Asn [K14220]
  BSA_t4180: tRNA-Asn [K14220]
  BSA_t21850: tRNA-Asn [K14220]
  BSA_t210: tRNA-Asp [K14221]
  BSA_t340: tRNA-Asp [K14221]
  BSA_t1240: tRNA-Asp [K14221]
  BSA_t19060: tRNA-Cys [K14222]
  BSA_t12270: tRNA-Gln [K14223]
  BSA_t1360: tRNA-Gln [K14223]
  BSA_t3220: tRNA-Gln [K14223]
  BSA_t14360: tRNA-Gln [K14223]
  BSA_t1290: tRNA-Glu [K14224]
  BSA_t21860: tRNA-Glu [K14224]
  BSA_t14350: tRNA-Glu [K14224]
  BSA_t4980: tRNA-Glu [K14224]
  BSA_t3150: tRNA-Glu [K14224]
  BSA_t250: tRNA-Gly [K14225]
  BSA_t380: tRNA-Gly [K14225]
  BSA_t3130: tRNA-Gly [K14225]
  BSA_t470: tRNA-Gly [K14225]
  BSA_t4960: tRNA-Gly [K14225]
  BSA_t1350: tRNA-His [K14226]
  BSA_t3210: tRNA-His [K14226]
  BSA_t1280: tRNA-Ile [K14227]
  BSA_t3140: tRNA-Ile [K14227]
  BSA_t480: tRNA-Ile [K14227]
  BSA_t4970: tRNA-Ile [K14227]
  BSA_t1370: tRNA-Leu [K14228]
  BSA_t3230: tRNA-Leu [K14228]
  BSA_t1260: tRNA-Leu [K14228]
  BSA_t230: tRNA-Leu [K14228]
  BSA_t360: tRNA-Leu [K14228]
  BSA_t260: tRNA-Leu [K14228]
  BSA_t390: tRNA-Leu [K14228]
  BSA_t1610: tRNA-Leu [K14228]
  BSA_t1250: tRNA-Lys [K14229]
  BSA_t220: tRNA-Lys [K14229]
  BSA_t350: tRNA-Lys [K14229]
  BSA_t20030: tRNA-Lys [K14229]
  BSA_t1310: tRNA-Met [K14230]
  BSA_t450: tRNA-Met [K14230]
  BSA_t3170: tRNA-Met [K14230]
  BSA_t420: tRNA-Met [K14230]
  BSA_t430: tRNA-Met [K14230]
  BSA_t1320: tRNA-Phe [K14231]
  BSA_t3180: tRNA-Phe [K14231]
  BSA_t460: tRNA-Phe [K14231]
  BSA_t280: tRNA-Pro [K14232]
  BSA_t410: tRNA-Pro [K14232]
  BSA_t490: tRNA-Pseudo-GCT [K14233]
  BSA_t1300: tRNA-Pseudo-TGA [K14233]
  BSA_t440: tRNA-Pseudo-TGA [K14233]
  BSA_t3160: tRNA-Pseudo-TGA [K14233]
  BSA_t4560: tRNA-Ser [K14233]
  BSA_t1270: tRNA-Thr [K14234]
  BSA_t240: tRNA-Thr [K14234]
  BSA_t370: tRNA-Thr [K14234]
  BSA_t5280: tRNA-Thr [K14234]
  BSA_t1340: tRNA-Trp [K14235]
  BSA_t3200: tRNA-Trp [K14235]
  BSA_t1330: tRNA-Tyr [K14236]
  BSA_t3190: tRNA-Tyr [K14236]
  BSA_t12280: tRNA-Tyr [K14236]
  BSA_t1230: tRNA-Val [K14237]
  BSA_t200: tRNA-Val [K14237]
  BSA_t330: tRNA-Val [K14237]
  BSA_t4950: tRNA-Val [K14237]
  BSA_t3120: tRNA-Val [K14237]

Compounds on the reference map, across all species:
L-Glutamate; Glycine; L-Alanine; L-Lysine; L-Aspartate; L-Arginine; L-Glutamine; L-Serine; L-Methionine; L-Tryptophan; L-Phenylalanine; L-Tyrosine; L-Cysteine; Tetrahydrofolate; L-Leucine; L-Histidine; L-Proline; L-Asparagine; L-Valine; L-Threonine; 10-Formyltetrahydrofolate; L-Isoleucine; L-Alanyl-tRNA; O-Phospho-L-serine; L-Lysyl-tRNA; L-Leucyl-tRNA; L-Arginyl-tRNA(Arg); Glutaminyl-tRNA; Glycyl-tRNA(Gly); L-Methionyl-tRNA; L-Seryl-tRNA(Ser); L-Valyl-tRNA(Val); L-Prolyl-tRNA(Pro); L-Tyrosyl-tRNA(Tyr); L-Aspartyl-tRNA(Asp); L-Glutamyl-tRNA(Glu); L-Histidyl-tRNA(His); L-Threonyl-tRNA(Thr); L-Cysteinyl-tRNA(Cys); L-Isoleucyl-tRNA(Ile); N-Formylmethionyl-tRNA; L-Asparaginyl-tRNA(Asn); L-Phenylalanyl-tRNA(Phe); L-Tryptophanyl-tRNA(Trp); L-Glutamyl-tRNA(Gln); L-Aspartyl-tRNA(Asn); L-Seryl-tRNA(Sec); L-Selenocysteinyl-tRNA(Sec); L-Pyrrolysine; O-Phosphoseryl-tRNA(Sec); O-Phosphoseryl-tRNA(Cys); L-Pyrrolysyl-tRNA(Pyl)

Related pathways:
  Alanine, aspartate and glutamate metabolism; Glycine, serine and threonine metabolism; Cysteine and methionine metabolism; Valine, leucine and isoleucine biosynthesis; Lysine biosynthesis; Arginine and proline metabolism; Tryptophan metabolism; Phenylalanine, tyrosine and tryptophan biosynthesis
